One subsystem of AGORA2 Anaerococcus prevotii DSM 20548, a genome-scale metabolic model of Anaerococcus prevotii DSM 20548, version 2.01: 4 reactions and 3 genes.

reaction | equation | compartment | EC | gene rule | PMID
Aminobutyraldehyde Dehydrogenase | 4-Aminobutanal + H2O + NAD+ => 4-Aminobutanoate + 2 H+ + NADH | cytosol | 1.2.1.-, 1.2.1.19, 1.2.1.3 | g.2043.peg.1706 or g.2043.peg.851 | -
4-Aminobutyraldehyde:nad[c]+ oxidoreductase | 4-Aminobutanal + H2O + NADP+ <=> 4-Aminobutanoate + 2 H+ + NADPH | cytosol | 1.2.1.3 | g.2043.peg.851 or g.2043.peg.1706 | -
Aspartate 1-Decarboxylase | L-aspartate + H+ => beta-alanine + CO2 | cytosol | 4.1.1.11, 4.1.1.15 | 525919.6.225.peg | -
Beta-Aminopropion Aldehyde:NAD+ Oxidoreductase | beta-Aminopropion aldehyde + H2O + NAD+ => beta-alanine + 2 H+ + NADH | cytosol | - | g.2043.peg.851 or g.2043.peg.1706 | -

Subsystem: Beta-alanine metabolism